Finegoldia magna ATCC 29328 (cgj-tang/MAMBO_MCMC_run): Peptide metabolism
Organism: Finegoldia magna ATCC 29328
15 reactions and 5 genes.
The model file names no subsystems; reactions are grouped by the subsystem or pathway that their identifiers have in BiGG, VMH, KEGG or MetaCyc, so a group may be only a fragment of its pathway.

1. Hydrolysis of L-alanyl-L-aspartate, EC 3.4.11.23
   L-alanyl-L-aspartate + H2O <-> L-alanine + L-aspartate(1-)  (cytosol)
   Genes: g.927.peg.1118 or g.927.peg.502 or g.927.peg.302 or g.927.peg.1033 or g.927.peg.610

2. Hydrolysis of L-alanyl-L-glutamine, EC 3.4.11.23
   L-alanyl-L-glutamine + H2O <-> L-alanine + L-glutamine  (cytosol)
   Genes: g.927.peg.1118 or g.927.peg.610 or g.927.peg.1033 or g.927.peg.302 or g.927.peg.502

3. Hydrolysis of L-alanyl-L-glutamate, EC 3.4.11.23
   L-alanyl-L-glutamate + H2O <-> L-alanine + L-glutamate(1-)  (cytosol)
   Genes: g.927.peg.1118 or g.927.peg.1033 or g.927.peg.610 or g.927.peg.302 or g.927.peg.502

4. Hydrolysis of L-alanylglycine, EC 3.4.11.23
   L-alanylglycine + H2O <-> L-alanine + Glycine  (cytosol)
   Genes: g.927.peg.1118 or g.927.peg.1033 or g.927.peg.302 or g.927.peg.610 or g.927.peg.502

5. Hydrolysis of L-alanyl-L-histidine, EC 3.4.11.23
   L-alanyl-L-histidine + H2O <-> L-alanine + L-histidine  (cytosol)
   Genes: g.927.peg.1118 or g.927.peg.1033 or g.927.peg.302 or g.927.peg.610 or g.927.peg.502

6. Hydrolysis of L-alanyl-L-leucine, EC 3.4.11.23
   L-alanyl-L-leucine + H2O <-> L-alanine + L-leucine  (cytosol)
   Genes: g.927.peg.1118 or g.927.peg.1033 or g.927.peg.610 or g.927.peg.302 or g.927.peg.502

7. Hydrolysis of L-alanyl-L-threonine, EC 3.4.11.23
   L-alanyl-L-threonine + H2O <-> L-alanine + L-threonine  (cytosol)
   Genes: g.927.peg.1118 or g.927.peg.1033 or g.927.peg.610 or g.927.peg.302 or g.927.peg.502

8. Hydrolysis of L-methionyl-L-alanine, EC 3.4.11.23
   H2O + L-methionyl-L-alanine <-> L-alanine + L-methionine  (cytosol)
   Genes: g.927.peg.1118 or g.927.peg.1033 or g.927.peg.610 or g.927.peg.302 or g.927.peg.502

9. Hydrolysis of Glycyl-L-methionine, EC 3.4.11.23
   Glycyl-L-methionine + H2O <-> Glycine + L-methionine  (cytosol)
   Genes: g.927.peg.1118 or g.927.peg.1033 or g.927.peg.610 or g.927.peg.302 or g.927.peg.502

10. Hydrolysis of Glycyl-L-asparagine, EC 3.4.11.23
   Glycyl-L-asparagine + H2O <-> L-asparagine + Glycine  (cytosol)
   Genes: g.927.peg.1118 or g.927.peg.1033 or g.927.peg.302 or g.927.peg.610 or g.927.peg.502

11. Hydrolysis of Glycyl-L-aspartate, EC 3.4.11.23
   Glycyl-L-aspartate + H2O <-> L-aspartate(1-) + Glycine  (cytosol)
   Genes: g.927.peg.1118 or g.927.peg.502 or g.927.peg.1033 or g.927.peg.302 or g.927.peg.610

12. Hydrolysis of Glycyl-L-glutamine, EC 3.4.11.23
   Glycyl-L-glutamine + H2O <-> L-glutamine + Glycine  (cytosol)
   Genes: g.927.peg.1118 or g.927.peg.610 or g.927.peg.1033 or g.927.peg.302 or g.927.peg.502

13. Hydrolysis of Glycyl-L-glutamate, EC 3.4.11.23
   Glycyl-L-glutamate + H2O <-> L-glutamate(1-) + Glycine  (cytosol)
   Genes: g.927.peg.1118 or g.927.peg.502 or g.927.peg.302 or g.927.peg.1033 or g.927.peg.610

14. Hydrolysis of Glycyl-L-tyrosine, EC 3.4.11.23
   Glycyl-L-tyrosine + H2O <-> Glycine + L-tyrosine  (cytosol)
   Genes: g.927.peg.1118 or g.927.peg.1033 or g.927.peg.610 or g.927.peg.302 or g.927.peg.502

15. Gly-Cys aminopeptidase
   Gly-Cys + H2O -> L-cysteine + Glycine  (cytosol)
   Genes: g.927.peg.1118 or g.927.peg.610 or g.927.peg.1033 or g.927.peg.302 or g.927.peg.502

Genes: g.927.peg.1118, g.927.peg.502, g.927.peg.302, g.927.peg.1033, g.927.peg.610